# Metabolic pathways - Acanthisitta chloris (rifleman) (part 3 of 12)
KEGG pathway achl01100
Organism: Acanthisitta chloris (rifleman) (Eukaryotes > Animals > Birds > Passeriformes)
Projected from a reference pathway through KEGG orthologs, so not all of it need apply to this organism.

## Pyrimidine degradation, uracil => beta-alanine, thymine => 3-aminoisobutanoate (module M00046, complete in this genome)
6) (R)-3-Ureidoisobutyrate <=> (R)-3-Amino-2-methylpropanoate. (R)-3-Ureidoisobutyrate + H2O <=> (R)-3-Amino-2-methylpropanoate + CO2 + Ammonia (R04666, EC 3.5.1.6). Catalysed by beta-ureidopropionase: UPB1.

## Tyrosine degradation, tyrosine => homogentisate (module M00044, complete in this genome)
1) L-Tyrosine <=> 3-(4-Hydroxyphenyl)pyruvate. L-Tyrosine + 2-Oxoglutarate <=> 3-(4-Hydroxyphenyl)pyruvate + L-Glutamate (R00734, EC 2.6.1.1, 2.6.1.5). Catalysed by tyrosine aminotransferase: TAT (103798054); aspartate aminotransferase, cytoplasmic: GOT1 (103800897); aspartate aminotransferase, mitochondrial: GOT2 (103807160). Alternatively: L-Tyrosine + H2O + Oxygen <=> 3-(4-Hydroxyphenyl)pyruvate + Ammonia + Hydrogen peroxide (R00729, EC 1.4.3.2). Catalysed by L-amino-acid oxidase: IL4I1 (103802632).
2) 3-(4-Hydroxyphenyl)pyruvate <=> Homogentisate. 3-(4-Hydroxyphenyl)pyruvate + Oxygen <=> Homogentisate + CO2 (R02521, EC 1.13.11.27). Catalysed by 4-hydroxyphenylpyruvate dioxygenase: HPD (103797866).
3) Homogentisate <=> 4-Maleylacetoacetate. Homogentisate + Oxygen <=> 4-Maleylacetoacetate (R02519, EC 1.13.11.5). Catalysed by homogentisate 1,2-dioxygenase: HGD (103802019).
4) 4-Maleylacetoacetate <=> 4-Fumarylacetoacetate (R03181, EC 5.2.1.2). Catalysed by maleylacetoacetate isomerase: GSTZ1 (103809407).
5) 4-Fumarylacetoacetate <=> Acetoacetate + Fumarate. Acetoacetate + Fumarate <=> 4-Fumarylacetoacetate + H2O (R01364, EC 3.7.1.2). Catalysed by fumarylacetoacetase: FAH (103811546).

## Pyrimidine deoxyribonucleotide biosynthesis, UDP => dTTP (module M00938, complete in this genome)
1) UDP <=> dUDP. Reaction R02018 (RRM1, 103798895, 103811075), as in step 7 of module M00053.
2) dUDP <=> dUTP. Reaction R02331 (103799356, NME6, 103807800, 103808043, NME7, AK9), as in step 8 of module M00053.
3) dUTP <=> dUMP. dUTP + H2O <=> dUMP + Diphosphate (R02100, EC 3.6.1.23). Catalysed by dUTP diphosphatase: DUT (103797872).
4) dUMP <=> dTMP. dUMP + 5,10-Methylenetetrahydrofolate <=> Dihydrofolate + dTMP (R02101, EC 2.1.1.45). Catalysed by thymidylate synthase: TYMS (103797946).
5) dTMP <=> dTDP. ATP + dTMP <=> ADP + dTDP (R02094, EC 2.7.4.9). Catalysed by dTMP kinase: DTYMK (103797295).
6) dTDP <=> dTTP. ATP + dTDP <=> ADP + dTTP (R02093, EC 2.7.4.6). Catalysed by nucleoside-diphosphate kinase: 103799356, NME6, 103807800, 103808043, NME7; adenylate/nucleoside-diphosphate kinase: AK9.

## C19-Steroid hormone biosynthesis, pregnenolone => testosterone => dihydrotestosterone (module M00976, complete in this genome)
1) Pregnenolone <=> 17alpha-Hydroxypregnenolone. Reaction R03783 (103809385), as in step 1 of module M00110.
2) 17alpha-Hydroxypregnenolone <=> Dehydroepiandrosterone. Reaction R08517 (103809385), as in step 2 of module M00110.
3) Dehydroepiandrosterone <=> Androstenedione. Reaction R01837 (103801073), as in step 3 of module M00110.
4) Androstenedione <=> Testosterone. Testosterone + NAD+ <=> Androstenedione + NADH + H+ (R01836, EC 1.1.1.239). Catalysed by 17beta-estradiol 17-dehydrogenase / 3alpha(17beta)-hydroxysteroid dehydrogenase (NAD+): HSD17B2 (103804388). Alternatively: Testosterone + NADP+ <=> Androstenedione + NADPH + H+ (R01838, EC 1.1.1.64). Catalysed by testosterone 17beta-dehydrogenase (NADP+): HSD17B3 (103801000).
5) Testosterone <=> Dihydrotestosterone. Dihydrotestosterone + NADP+ <=> Testosterone + NADPH + H+ (R02497, EC 1.3.1.22). Catalysed by 3-oxo-5-alpha-steroid 4-dehydrogenase 1: SRD5A1 (103809973); 3-oxo-5-alpha-steroid 4-dehydrogenase 2: SRD5A2 (103811537); 3-oxo-5-alpha-steroid 4-dehydrogenase 3 / polyprenol reductase: SRD5A3 (103798413).

## Urea cycle (module M00029, complete in this genome)
1) Ammonia <=> Carbamoyl phosphate. 2 ATP + Ammonia + CO2 + H2O <=> 2 ADP + Orthophosphate + Carbamoyl phosphate (R00149, EC 6.3.4.16). Catalysed by carbamoyl-phosphate synthase (ammonia): CPS1 (103807118).
2) Carbamoyl phosphate + L-Ornithine <=> L-Citrulline. Carbamoyl phosphate + L-Ornithine <=> Orthophosphate + L-Citrulline (R01398, EC 2.1.3.3). Catalysed by ornithine carbamoyltransferase: OTC (103802373).
3) L-Citrulline + L-Aspartate <=> N-(L-Arginino)succinate. ATP + L-Citrulline + L-Aspartate <=> AMP + Diphosphate + N-(L-Arginino)succinate (R01954, EC 6.3.4.5). Catalysed by argininosuccinate synthase: ASS1 (103808308).
4) N-(L-Arginino)succinate <=> L-Arginine + Fumarate. N-(L-Arginino)succinate <=> Fumarate + L-Arginine (R01086, EC 4.3.2.1). Catalysed by argininosuccinate lyase: ASL (103800252).
5) L-Arginine <=> L-Ornithine + Urea. L-Arginine + H2O <=> L-Ornithine + Urea (R00551, EC 3.5.3.1). Catalysed by arginase: ARG2 (103804810).

## Guanine ribonucleotide biosynthesis, IMP => GDP,GTP (module M00050, complete in this genome)
1) IMP <=> Xanthosine 5'-phosphate. IMP + NAD+ + H2O <=> Xanthosine 5'-phosphate + NADH + H+ (R01130, EC 1.1.1.205). Catalysed by IMP dehydrogenase: IMPDH2 (103800048).
2) Xanthosine 5'-phosphate <=> GMP. ATP + Xanthosine 5'-phosphate + Ammonia <=> AMP + Diphosphate + GMP (R01230, EC 6.3.5.2). Catalysed by GMP synthase (glutamine-hydrolysing): GMPS (103811566). Alternatively: ATP + Xanthosine 5'-phosphate + L-Glutamine + H2O <=> AMP + Diphosphate + GMP + L-Glutamate (R01231, EC 6.3.5.2). Catalysed by GMP synthase (glutamine-hydrolysing): GMPS.
3) GMP <=> GDP. ATP + GMP <=> ADP + GDP (R00332, EC 2.7.4.8). Catalysed by guanylate kinase: GUK1 (103806921).
4) GDP <=> GTP. ATP + GDP <=> ADP + GTP (R00330, EC 2.7.4.6). Catalysed by nucleoside-diphosphate kinase: 103799356, NME6, 103807800, 103808043, NME7; adenylate/nucleoside-diphosphate kinase: AK9.

## Pyrimidine ribonucleotide biosynthesis, UMP => UDP/UTP,CDP/CTP (module M00052, complete in this genome)
1) UMP <=> UDP. ATP + UMP <=> ADP + UDP (R00158, EC 2.7.4.14). Catalysed by UMP-CMP kinase: CMPK1 (103810734); UMP-CMP kinase 2, mitochondrial: CMPK2 (103809384).
2) UDP <=> UTP. ATP + UDP <=> ADP + UTP (R00156, EC 2.7.4.6). Catalysed by nucleoside-diphosphate kinase: 103799356, NME6, 103807800, 103808043, NME7; adenylate/nucleoside-diphosphate kinase: AK9.
3) UTP <=> CTP. ATP + UTP + Ammonia <=> ADP + Orthophosphate + CTP (R00571, EC 6.3.4.2). Catalysed by CTP synthase: 103798425, 103810174. Alternatively: ATP + UTP + L-Glutamine + H2O <=> ADP + Orthophosphate + CTP + L-Glutamate (R00573, EC 6.3.4.2). Catalysed by CTP synthase: 103798425, 103810174.
4) CTP <=> CDP. ATP + CDP <=> ADP + CTP (R00570, EC 2.7.4.6). Catalysed by nucleoside-diphosphate kinase: 103799356, NME6, 103807800, 103808043, NME7; adenylate/nucleoside-diphosphate kinase: AK9.

## C1-unit interconversion, eukaryotes (module M00141, complete in this genome)
1) Tetrahydrofolate <=> 5,10-Methylenetetrahydrofolate. 5,10-Methylenetetrahydrofolate + Glycine + H2O <=> Tetrahydrofolate + L-Serine (R00945, EC 2.1.2.1). Catalysed by glycine hydroxymethyltransferase: 103802928, SHMT1 (103803432).
2) 5,10-Methylenetetrahydrofolate <=> 5,10-Methenyltetrahydrofolate. 5,10-Methylenetetrahydrofolate + NADP+ <=> 5,10-Methenyltetrahydrofolate + NADPH (R01220, EC 1.5.1.5). Catalysed by methylenetetrahydrofolate dehydrogenase (NADP+) / methenyltetrahydrofolate cyclohydrolase / formyltetrahydrofolate synthetase: MTHFD1 (103804597). Alternatively: 5,10-Methylenetetrahydrofolate + NAD+ <=> 5,10-Methenyltetrahydrofolate + NADH (R01218, EC 1.5.1.15). Catalysed by methylenetetrahydrofolate dehydrogenase(NAD+) / 5,10-methenyltetrahydrofolate cyclohydrolase: MTHFD2L (103800026), MTHFD2 (103802746).
3) 5,10-Methenyltetrahydrofolate <=> 10-Formyltetrahydrofolate. 5,10-Methenyltetrahydrofolate + H2O <=> 10-Formyltetrahydrofolate + H+ (R01655, EC 3.5.4.9). Catalysed by methylenetetrahydrofolate dehydrogenase (NADP+) / methenyltetrahydrofolate cyclohydrolase / formyltetrahydrofolate synthetase: MTHFD1; methylenetetrahydrofolate dehydrogenase(NAD+) / 5,10-methenyltetrahydrofolate cyclohydrolase: MTHFD2L, MTHFD2.
4) 10-Formyltetrahydrofolate <=> Tetrahydrofolate. Tetrahydrofolate + Formate + ATP <=> ADP + Orthophosphate + 10-Formyltetrahydrofolate (R00943, EC 6.3.4.3). Catalysed by methylenetetrahydrofolate dehydrogenase (NADP+) / methenyltetrahydrofolate cyclohydrolase / formyltetrahydrofolate synthetase: MTHFD1; monofunctional C1-tetrahydrofolate synthase, mitochondrial: 103799113.

## Sphingosine biosynthesis (module M00099, complete in this genome)
1) Palmitoyl-CoA <=> 3-Dehydrosphinganine. Palmitoyl-CoA + L-Serine <=> 3-Dehydrosphinganine + CoA + CO2 (R01281, EC 2.3.1.50). Catalysed by serine palmitoyltransferase: SPTLC1 (103798462), SPTLC3 (103801033), SPTLC2 (103809493).
2) 3-Dehydrosphinganine <=> Sphinganine. Sphinganine + NADP+ <=> 3-Dehydrosphinganine + NADPH + H+ (R02978, EC 1.1.1.102). Catalysed by 3-dehydrosphinganine reductase: KDSR (103798239).
3) Sphinganine <=> Dihydroceramide. Acyl-CoA + Sphinganine <=> CoA + Dihydroceramide (R06517, EC 2.3.1.291, 2.3.1.297, 2.3.1.298, 2.3.1.299). Catalysed by sphingoid base N-stearoyltransferase: CERS1 (103807133); sphingoid base N-palmitoyltransferase: CERS5 (103797040), CERS6 (103810631); very-long-chain ceramide synthase: CERS4 (103797877), CERS2 (103807076), 103807198; very-long-chain ceramide synthase / ultra-long-chain ceramide synthase: CERS3 (103806343).
4) Dihydroceramide <=> N-Acylsphingosine. Dihydroceramide + 2 Ferrocytochrome b5 + Oxygen + 2 H+ <=> N-Acylsphingosine + 2 Ferricytochrome b5 + 2 H2O (R06519, EC 1.14.19.17). Catalysed by sphingolipid 4-desaturase/C4-monooxygenase: DEGS1 (103808615), DEGS2 (103811485).
5) N-Acylsphingosine <=> Sphingosine. N-Acylsphingosine + H2O <=> Fatty acid + Sphingosine (R01494, EC 3.5.1.23). Catalysed by alkaline ceramidase: ACER2 (103797660), ACER1 (103807119); acid ceramidase: ASAH1 (103803226); neutral ceramidase: ASAH2 (103799100).

## Keratan sulfate degradation (module M00079, complete in this genome)
1) Keratan sulfate <=> (Gal)2 (GlcNAc)2 (S)3. Reaction R07805. No gene is listed for this step.
2) (Gal)2 (GlcNAc)2 (S)3 <=> (Gal)2 (GlcNAc)2 (S)2. G01945 + H2O <=> G01977 + Sulfate (R07806, EC 3.1.6.4). Catalysed by N-acetylgalactosamine-6-sulfatase: GALNS (103801189).
3) (Gal)2 (GlcNAc)2 (S)2 <=> (Gal)1 (GlcNAc)2 (S)2. G01977 + H2O <=> G13073 + D-Galactose (R07807, EC 3.2.1.23). Catalysed by beta-galactosidase: GLB1 (103809227).
4) (Gal)1 (GlcNAc)2 (S)2 <=> (Gal)1 (GlcNAc)2 (S)1. G13073 + H2O <=> G13074 + Sulfate (R07808, EC 3.1.6.14). Catalysed by N-acetylglucosamine-6-sulfatase: GNS (103805905).
5) (Gal)1 (GlcNAc)2 (S)1 <=> (Gal)1 (GlcNAc)1 (S)1. G13074 + H2O <=> G01391 + N-Acetyl-D-glucosamine (R07809, EC 3.2.1.52). Catalysed by hexosaminidase: HEXB (103802908), HEXA (103806758).
Alternative to steps 4-5: (Gal)1 (GlcNAc)2 (S)2 <=> (Gal)1 (GlcNAc)1 (S)1. G13073 + H2O <=> G01391 + N-Acetyl-D-glucosamine 6-sulfate (R07810, EC 3.2.1.52). Catalysed by hexosaminidase: HEXB, HEXA.

## CMP-Neu5Ac/Neu5Gc biosynthesis, animals, UDP-GlcNAc => CMP-Neu5Ac => CMP-Neu5Gc (module M00955, complete in this genome)
1) UDP-N-acetyl-alpha-D-glucosamine <=> N-Acetyl-D-mannosamine. UDP-N-acetyl-alpha-D-glucosamine + H2O <=> N-Acetyl-D-mannosamine + UDP (R00414, EC 3.2.1.183). Catalysed by bifunctional UDP-N-acetylglucosamine 2-epimerase / N-acetylmannosamine kinase: GNE (103811099).
2) N-Acetyl-D-mannosamine <=> N-Acetyl-D-mannosamine 6-phosphate. ATP + N-Acetyl-D-mannosamine <=> ADP + N-Acetyl-D-mannosamine 6-phosphate (R02705, EC 2.7.1.60). Catalysed by bifunctional UDP-N-acetylglucosamine 2-epimerase / N-acetylmannosamine kinase: GNE.
3) N-Acetyl-D-mannosamine 6-phosphate <=> N-Acetylneuraminate 9-phosphate. N-Acetylneuraminate 9-phosphate + Orthophosphate <=> N-Acetyl-D-mannosamine 6-phosphate + Phosphoenolpyruvate + H2O (R04435, EC 2.5.1.56, 2.5.1.57). Catalysed by sialic acid synthase: NANS (103804865).
4) N-Acetylneuraminate 9-phosphate <=> N-Acetylneuraminate. N-Acetylneuraminate 9-phosphate + H2O <=> N-Acetylneuraminate + Orthophosphate (R01805, EC 3.1.3.29). Catalysed by N-acylneuraminate-9-phosphatase: NANP (103806190).
5) N-Acetylneuraminate <=> CMP-N-acetylneuraminate. CTP + N-Acetylneuraminate <=> Diphosphate + CMP-N-acetylneuraminate (R01117, EC 2.7.7.43). Catalysed by N-acylneuraminate/3-deoxy-D-glycero-D-galacto-nononate cytidylyltransferase: CMAS (103809183).
6) CMP-N-acetylneuraminate <=> CMP-N-glycoloylneuraminate. Reaction R01115. No gene is listed for this step.

## Thyroid hormone biosynthesis, tyrosine => triiodothyronine/thyroxine (module M00043, complete in this genome)
1) L-Tyrosine <=> 3-Iodo-L-tyrosine. Hydroiodic acid + 3-Iodo-L-tyrosine <=> Iodine + L-Tyrosine (R03539, EC 1.11.1.8). Catalysed by thyroid peroxidase: TPO (103798919).
2) 3-Iodo-L-tyrosine <=> 3,5-Diiodo-L-tyrosine. Hydroiodic acid + 3,5-Diiodo-L-tyrosine <=> 3-Iodo-L-tyrosine + Iodine (R03973, EC 1.11.1.8). Catalysed by thyroid peroxidase: TPO.
3) 3,5-Diiodo-L-tyrosine <=> Triiodothyronine. 3-Iodo-L-tyrosine + 3,5-Diiodo-L-tyrosine + Hydrogen peroxide <=> Triiodothyronine + Dehydroalanine + 2 H2O (R03953, EC 1.11.1.8). Catalysed by thyroid peroxidase: TPO.
4) From the product of step 2: 3,5-Diiodo-L-tyrosine <=> Thyroxine. 2 3,5-Diiodo-L-tyrosine + Hydrogen peroxide <=> Thyroxine + Dehydroalanine + 2 H2O (R03208, EC 1.11.1.8). Catalysed by thyroid peroxidase: TPO.

## Methionine degradation (module M00035, complete in this genome)
1) L-Methionine <=> S-Adenosyl-L-methionine. Orthophosphate + Diphosphate + S-Adenosyl-L-methionine <=> ATP + L-Methionine + H2O (R00177, EC 2.5.1.6). Catalysed by S-adenosylmethionine synthetase: MAT2B (103798249), 103805057, 103806020, 103807829.
2) S-Adenosyl-L-methionine <=> S-Adenosyl-L-homocysteine. S-Adenosyl-L-methionine + DNA cytosine <=> S-Adenosyl-L-homocysteine + 5-Methylcytosine in DNA (R04858, EC 2.1.1.37). Catalysed by DNA (cytosine-5)-methyltransferase 3: DNMT3A (103806637).
3) S-Adenosyl-L-homocysteine <=> L-Homocysteine. S-Adenosyl-L-homocysteine + H2O <=> Adenosine + L-Homocysteine (R00192, EC 3.13.2.1). Catalysed by adenosylhomocysteinase: 103799687, 103799933, AHCY (103805874).
4) L-Serine + L-Homocysteine <=> L-Cystathionine. L-Serine + L-Homocysteine <=> L-Cystathionine + H2O (R01290, EC 4.2.1.22). Catalysed by cystathionine beta-synthase: 103805711, 103805712.

## Adenine ribonucleotide biosynthesis, IMP => ADP,ATP (module M00049, complete in this genome)
1) IMP <=> N6-(1,2-Dicarboxyethyl)-AMP. GTP + IMP + L-Aspartate <=> GDP + Orthophosphate + N6-(1,2-Dicarboxyethyl)-AMP (R01135, EC 6.3.4.4). Catalysed by adenylosuccinate synthase: ADSS1 (103803762), ADSS2 (103807597).
2) N6-(1,2-Dicarboxyethyl)-AMP <=> AMP. N6-(1,2-Dicarboxyethyl)-AMP <=> Fumarate + AMP (R01083, EC 4.3.2.2). Catalysed by adenylosuccinate lyase: ADSL (103803113).
3) AMP => ADP. ATP + AMP <=> 2 ADP (R00127, EC 2.7.4.3). Catalysed by adenylate kinase: AK5 (103798481), AK7 (103801345), AK4 (103802533), 103806346, AK8 (103806483), AK2 (103808780); adenylate kinase: AK6 (103807154); adenylate/nucleoside-diphosphate kinase: AK9. Alternatively: Nucleoside triphosphate + AMP <=> NDP + ADP (R00333, EC 2.7.4.10). Catalysed by nucleoside-triphosphate--adenylate kinase: AK3 (103811357).
4) ADP <=> ATP. ATP + NDP <=> ADP + Nucleoside triphosphate (R00331, EC 2.7.4.6). Catalysed by nucleoside-diphosphate kinase: 103799356, NME6, 103807800, 103808043, NME7; adenylate/nucleoside-diphosphate kinase: AK9.

## Melatonin biosynthesis, animals, tryptophan => serotonin => melatonin (module M00037, complete in this genome)
1) L-Tryptophan <=> 5-Hydroxy-L-tryptophan. Tetrahydrobiopterin + L-Tryptophan + Oxygen <=> 5-Hydroxy-L-tryptophan + Dihydrobiopterin + H2O (R01814, EC 1.14.16.4). Catalysed by tryptophan 5-monooxygenase: TPH1 (103800451), TPH2 (103809635).
2) 5-Hydroxy-L-tryptophan <=> Serotonin. 5-Hydroxy-L-tryptophan <=> Serotonin + CO2 (R02701, EC 4.1.1.28). Catalysed by aromatic-L-amino-acid/L-tryptophan decarboxylase: DDC (103799447).
3) Serotonin <=> N-Acetylserotonin. Acetyl-CoA + Serotonin <=> CoA + N-Acetylserotonin (R02911, EC 2.3.1.87). Catalysed by arylalkylamine N-acetyltransferase: AANAT (103798751).
4) N-Acetylserotonin <=> Melatonin. S-Adenosyl-L-methionine + N-Acetylserotonin <=> S-Adenosyl-L-homocysteine + Melatonin (R03130, EC 2.1.1.4). Catalysed by acetylserotonin O-methyltransferase: ASMT (103807790).

## Histidine degradation, histidine => N-formiminoglutamate => glutamate (module M00045, complete in this genome)
1) L-Histidine <=> Urocanate. L-Histidine <=> Urocanate + Ammonia (R01168, EC 4.3.1.3). Catalysed by histidine ammonia-lyase: HAL (103799072).
2) Urocanate <=> 4-Imidazolone-5-propanoate. 4-Imidazolone-5-propanoate <=> Urocanate + H2O (R02914, EC 4.2.1.49). Catalysed by urocanate hydratase: UROC1 (103797177).
3) 4-Imidazolone-5-propanoate <=> N-Formimino-L-glutamate. 4-Imidazolone-5-propanoate + H2O <=> N-Formimino-L-glutamate (R02288, EC 3.5.2.7). Catalysed by imidazolonepropionase: AMDHD1 (103799093).
4) N-Formimino-L-glutamate <=> N-Formyl-L-glutamate. Reaction R02286. No gene is listed for this step.
5) N-Formyl-L-glutamate <=> L-Glutamate. Reaction R00525. No gene is listed for this step.
Alternative to steps 4-5: N-Formimino-L-glutamate <=> L-Glutamate. 5-Formiminotetrahydrofolate + L-Glutamate <=> Tetrahydrofolate + N-Formimino-L-glutamate (R02287, EC 2.1.2.5). Catalysed by glutamate formiminotransferase / formiminotetrahydrofolate cyclodeaminase: FTCD (103805473).

## Glycine cleavage system (module M00621, complete in this genome)
1) Glycine + Lipoylprotein <=> [Protein]-S8-aminomethyldihydrolipoyllysine + CO2 (R03425, EC 1.4.4.2). Catalysed by glycine cleavage system P protein (glycine dehydrogenase): GLDC (103806511).
2) [Protein]-S8-aminomethyldihydrolipoyllysine + Tetrahydrofolate <=> Dihydrolipoylprotein + 5,10-Methylenetetrahydrofolate + Ammonia (R04125, EC 2.1.2.10). Catalysed by glycine cleavage system T protein (aminomethyltransferase): AMT (103807699).
3) Dihydrolipoylprotein <=> Lipoylprotein. Dihydrolipoylprotein + NAD+ <=> Lipoylprotein + NADH + H+ (R03815, EC 1.8.1.4). Catalysed by dihydrolipoyl dehydrogenase: DLD (103799818).
4) From the substrate of step 2: Glycine + Tetrahydrofolate <=> Ammonia + 5,10-Methylenetetrahydrofolate. Glycine + Tetrahydrofolate + NAD+ <=> 5,10-Methylenetetrahydrofolate + Ammonia + CO2 + NADH + H+ (R01221, EC 1.4.1.27). Catalysed by glycine cleavage system P protein (glycine dehydrogenase): GLDC; dihydrolipoyl dehydrogenase: DLD; glycine cleavage system T protein (aminomethyltransferase): AMT; glycine cleavage system H protein: GCSH (103797304).

## Galactose degradation, Leloir pathway, galactose => alpha-D-glucose-1P (module M00632, complete in this genome)
1) D-Galactose <=> alpha-D-Galactose (R10619, EC 5.1.3.3). Catalysed by aldose 1-epimerase: GALM (103806188).
2) alpha-D-Galactose <=> alpha-D-Galactose 1-phosphate. ATP + alpha-D-Galactose <=> ADP + alpha-D-Galactose 1-phosphate (R01092, EC 2.7.1.6). Catalysed by galactokinase: GALK1 (103801100).
3) alpha-D-Galactose 1-phosphate + UDP-glucose <=> UDP-alpha-D-galactose + D-Glucose 1-phosphate. UDP-glucose + alpha-D-Galactose 1-phosphate <=> D-Glucose 1-phosphate + UDP-alpha-D-galactose (R00955, EC 2.7.7.12). Catalysed by UDPglucose--hexose-1-phosphate uridylyltransferase: GALT (103807457).
4) UDP-alpha-D-galactose <=> UDP-glucose. UDP-glucose <=> UDP-alpha-D-galactose (R00291, EC 5.1.3.2). Catalysed by UDP-glucose 4-epimerase: GALE (103808110).

## Sulfoglycolipids biosynthesis, ceramide/1-alkyl-2-acylglycerol => sulfatide/seminolipid (module M00067, complete in this genome)
1) N-Acylsphingosine <=> Galactosylceramide. UDP-alpha-D-galactose + N-Acylsphingosine <=> UDP + Galactosylceramide (R01500, EC 2.4.1.47). Catalysed by ceramide galactosyltransferase: UGT8 (103803439), 103804160.
2) Galactosylceramide <=> Sulfatide. 3'-Phosphoadenylyl sulfate + Galactosylceramide <=> Adenosine 3',5'-bisphosphate + Sulfatide (R04017, EC 2.8.2.11). Catalysed by galactosylceramide sulfotransferase: GAL3ST1 (103799033).
3) New starting compound: 1-Alkyl-2-acylglycerol <=> Galactosyl-1-alkyl-2-acylglycerol. 1-Alkyl-2-acylglycerol + UDP-alpha-D-galactose <=> Galactosyl-1-alkyl-2-acylglycerol + UDP (R10804, EC 2.4.1.47). Catalysed by ceramide galactosyltransferase: UGT8, 103804160.
4) Galactosyl-1-alkyl-2-acylglycerol <=> Seminolipid. 3'-Phosphoadenylyl sulfate + Galactosyl-1-alkyl-2-acylglycerol <=> Adenosine 3',5'-bisphosphate + Seminolipid (R10805, EC 2.8.2.11). Catalysed by galactosylceramide sulfotransferase: GAL3ST1.

## Fatty acid biosynthesis, initiation (module M00082, complete in this genome)
1) Acetyl-CoA <=> Malonyl-CoA. ATP + Acetyl-CoA + HCO3- <=> ADP + Orthophosphate + Malonyl-CoA (R00742, EC 6.4.1.2). Catalysed by acetyl-CoA carboxylase / biotin carboxylase 2: ACACB (103808394); acetyl-CoA carboxylase / biotin carboxylase 1: 103799922.
2) Malonyl-CoA <=> Malonyl-[acyl-carrier protein]. Malonyl-CoA + Acyl-carrier protein <=> CoA + Malonyl-[acyl-carrier protein] (R01626, EC 2.3.1.39, 2.3.1.85). Catalysed by [acyl-carrier-protein] S-malonyltransferase: MCAT (103798459); fatty acid synthase, animal type: FASN.
3) From the substrate of step 1: Acetyl-CoA <=> Acetyl-[acyl-carrier protein]. Acetyl-CoA + Acyl-carrier protein <=> CoA + Acetyl-[acyl-carrier protein] (R01624, EC 2.3.1.85). Catalysed by fatty acid synthase, animal type: FASN.
4) Acetyl-[acyl-carrier protein] + Malonyl-[acyl-carrier protein] <=> Acetoacetyl-[acp]. Reaction R04355 (FASN, OXSM), as in step 1 of module M00083.

## Triacylglycerol biosynthesis (module M00089, complete in this genome)
1) sn-Glycerol 3-phosphate <=> 1-Acyl-sn-glycerol 3-phosphate. sn-Glycerol 3-phosphate + Acyl-CoA <=> 1-Acyl-sn-glycerol 3-phosphate + CoA (R00851, EC 2.3.1.15). Catalysed by glycerol-3-phosphate O-acyltransferase 1/2: 103800693; glycerol-3-phosphate O-acyltransferase 3/4: 103799027, GPAT3 (103802265), GPAT4 (103811216).
2) 1-Acyl-sn-glycerol 3-phosphate <=> Phosphatidate. Phosphatidate + CoA <=> 1-Acyl-sn-glycerol 3-phosphate + Acyl-CoA (R02241, EC 2.3.1.51). Catalysed by lysophosphatidate acyltransferase: 103802300, AGPAT2 (103805061), AGPAT1 (103807259); lysocardiolipin and lysophospholipid acyltransferase: LCLAT1 (103799435); lysophospholipid acyltransferase 1/2: MBOAT1 (103800405); lysophosphatidic acid acyltransferase / lysophosphatidylinositol acyltransferase: AGPAT3 (103801223), AGPAT4 (103812174).
3) Phosphatidate <=> 1,2-Diacyl-sn-glycerol. Phosphatidate + H2O <=> 1,2-Diacyl-sn-glycerol + Orthophosphate (R02239, EC 3.1.3.4). Catalysed by phospholipid phosphatase: PLPP2 (103800401), PLPP3 (103803007), PLPP1 (103806528); phosphatidate phosphatase LPIN: LPIN1 (103802662), LPIN2 (103805232), LPIN3 (103810107).
4) 1,2-Diacyl-sn-glycerol <=> Triacylglycerol. Triacylglycerol + CoA <=> 1,2-Diacyl-sn-glycerol + Acyl-CoA (R02251, EC 2.3.1.20). Catalysed by diacylglycerol O-acyltransferase 2: DGAT2 (103810882), 103811539.

## UDP-GlcNAc biosynthesis, eukaryotes, Fru-6P => UDP-GlcNAc (module M00892, complete in this genome)
1) D-Fructose 6-phosphate <=> D-Glucosamine 6-phosphate. L-Glutamine + D-Fructose 6-phosphate <=> L-Glutamate + D-Glucosamine 6-phosphate (R00768, EC 2.6.1.16). Catalysed by glutamine---fructose-6-phosphate transaminase (isomerizing): GFPT2 (103805356), 103810295.
2) D-Glucosamine 6-phosphate <=> N-Acetyl-D-glucosamine 6-phosphate. Acetyl-CoA + D-Glucosamine 6-phosphate <=> CoA + N-Acetyl-D-glucosamine 6-phosphate (R02058, EC 2.3.1.4). Catalysed by glucosamine-phosphate N-acetyltransferase: GNPNAT1 (103809770).
3) N-Acetyl-D-glucosamine 6-phosphate <=> N-Acetyl-alpha-D-glucosamine 1-phosphate (R08193, EC 5.4.2.3). Catalysed by phosphoacetylglucosamine mutase: PGM3 (103798394).
4) N-Acetyl-alpha-D-glucosamine 1-phosphate <=> UDP-N-acetyl-alpha-D-glucosamine. UTP + N-Acetyl-alpha-D-glucosamine 1-phosphate <=> Diphosphate + UDP-N-acetyl-alpha-D-glucosamine (R00416, EC 2.7.7.23). Catalysed by UDP-N-acetylglucosamine/UDP-N-acetylgalactosamine diphosphorylase: UAP1L1 (103800761), UAP1 (103802494).

## Proline metabolism (module M00972, complete in this genome)
1) L-Ornithine <=> L-Glutamate 5-semialdehyde. L-Ornithine + 2-Oxoglutarate <=> L-Glutamate 5-semialdehyde + L-Glutamate (R00667, EC 2.6.1.13). Catalysed by ornithine--oxo-acid transaminase: OAT (103805444).
2) L-Glutamate 5-semialdehyde <=> (S)-1-Pyrroline-5-carboxylate. L-Glutamate 5-semialdehyde <=> (S)-1-Pyrroline-5-carboxylate + H2O (R03314). Non-enzymatic.
3) (S)-1-Pyrroline-5-carboxylate <=> L-Proline. L-Proline + NAD+ <=> (S)-1-Pyrroline-5-carboxylate + NADH + H+ (R01248, EC 1.5.1.2). Catalysed by pyrroline-5-carboxylate reductase: 103798105, PYCR3 (103810397). Alternatively: L-Proline + NADP+ <=> (S)-1-Pyrroline-5-carboxylate + NADPH + H+ (R01251, EC 1.5.1.2). Catalysed by pyrroline-5-carboxylate reductase: 103798105, PYCR3.
4) L-Proline <=> (S)-1-Pyrroline-5-carboxylate. L-Proline + Quinone <=> (S)-1-Pyrroline-5-carboxylate + Hydroquinone (R01253, EC 1.5.5.2). Catalysed by proline dehydrogenase: 103802511.

## Serine biosynthesis, glycerate-3P => serine (module M00020, complete in this genome)
1) 3-Phospho-D-glycerate <=> 3-Phosphonooxypyruvate. 3-Phospho-D-glycerate + NAD+ <=> 3-Phosphonooxypyruvate + NADH + H+ (R01513, EC 1.1.1.95). Catalysed by D-3-phosphoglycerate dehydrogenase / 2-oxoglutarate reductase: PHGDH (103805295).
2) 3-Phosphonooxypyruvate <=> O-Phospho-L-serine. O-Phospho-L-serine + 2-Oxoglutarate <=> 3-Phosphonooxypyruvate + L-Glutamate (R04173, EC 2.6.1.52). Catalysed by phosphoserine aminotransferase: PSAT1 (103809048).
3) O-Phospho-L-serine <=> L-Serine. O-Phospho-L-serine + H2O <=> L-Serine + Orthophosphate (R00582, EC 3.1.3.3). Catalysed by phosphoserine phosphatase: PSPH (103805909).

## GABA (gamma-Aminobutyrate) shunt (module M00027, complete in this genome)
1) L-Glutamate <=> 4-Aminobutanoate. L-Glutamate <=> 4-Aminobutanoate + CO2 (R00261, EC 4.1.1.15). Catalysed by glutamate decarboxylase: GAD2 (103798936), GAD1 (103803056).
2) 4-Aminobutanoate <=> Succinate semialdehyde. 4-Aminobutanoate + 2-Oxoglutarate <=> Succinate semialdehyde + L-Glutamate (R01648, EC 2.6.1.19). Catalysed by 4-aminobutyrate aminotransferase / (S)-3-amino-2-methylpropionate transaminase: ABAT (103804043).
3) Succinate semialdehyde <=> Succinate. Succinate semialdehyde + NAD+ + H2O <=> Succinate + NADH + H+ (R00713, EC 1.2.1.24). Catalysed by succinate-semialdehyde dehydrogenase: ALDH5A1 (103805827).

## C10-C20 isoprenoid biosynthesis, non-plant eukaryotes (module M00367, complete in this genome)
1) Dimethylallyl diphosphate + Isopentenyl diphosphate <=> Geranyl diphosphate. Dimethylallyl diphosphate + Isopentenyl diphosphate <=> Diphosphate + Geranyl diphosphate (R01658, EC 2.5.1.1). Catalysed by farnesyl diphosphate synthase: FDPS (103797607); geranylgeranyl diphosphate synthase, type III: GGPS1 (103810197).
2) Geranyl diphosphate + Isopentenyl diphosphate <=> trans,trans-Farnesyl diphosphate. Geranyl diphosphate + Isopentenyl diphosphate <=> Diphosphate + trans,trans-Farnesyl diphosphate (R02003, EC 2.5.1.10). Catalysed by farnesyl diphosphate synthase: FDPS; geranylgeranyl diphosphate synthase, type III: GGPS1.
3) trans,trans-Farnesyl diphosphate + Isopentenyl diphosphate <=> Geranylgeranyl diphosphate. trans,trans-Farnesyl diphosphate + Isopentenyl diphosphate <=> Diphosphate + Geranylgeranyl diphosphate (R02061, EC 2.5.1.29). Catalysed by geranylgeranyl diphosphate synthase, type III: GGPS1.

## Inositol phosphate metabolism, Ins(1,3,4)P3 => phytate (module M00132, complete in this genome)
1) 1D-myo-Inositol 1,3,4-trisphosphate <=> 1D-myo-Inositol 1,3,4,6-tetrakisphosphate. ATP + 1D-myo-Inositol 1,3,4-trisphosphate <=> ADP + 1D-myo-Inositol 1,3,4,6-tetrakisphosphate (R03429, EC 2.7.1.159). Catalysed by inositol-1,3,4-trisphosphate 5/6-kinase / inositol-tetrakisphosphate 1-kinase: ITPK1 (103803575).
2) 1D-myo-Inositol 1,3,4,6-tetrakisphosphate <=> 1D-myo-Inositol 1,3,4,5,6-pentakisphosphate. ATP + 1D-myo-Inositol 1,3,4,6-tetrakisphosphate <=> ADP + 1D-myo-Inositol 1,3,4,5,6-pentakisphosphate (R03478, EC 2.7.1.140). Catalysed by inositol-polyphosphate multikinase: IPMK (103803032).
3) 1D-myo-Inositol 1,3,4,5,6-pentakisphosphate <=> Phytic acid. Phytic acid + ADP <=> 1D-myo-Inositol 1,3,4,5,6-pentakisphosphate + ATP (R05202, EC 2.7.1.158). Catalysed by inositol-pentakisphosphate 2-kinase: IPPK (103797443).

## Glycosaminoglycan biosynthesis, chondroitin sulfate backbone (module M00058, complete in this genome)
1) (Gal)2 (GlcA)1 (Xyl)1 (Ser)1 <=> (Gal)2 (GalNAc)1 (GlcA)1 (Xyl)1 (Ser)1. UDP-N-acetyl-D-galactosamine + G00157 <=> UDP + G00158 (R05929, EC 2.4.1.174). Catalysed by chondroitin sulfate N-acetylgalactosaminyltransferase 1/2: CSGALNACT2 (103806738), CSGALNACT1 (103810931).
2) (Gal)2 (GalNAc)1 (GlcA)1 (Xyl)1 (Ser)1 <=> (Gal)2 (GalNAc)1 (GlcA)2 (Xyl)1 (Ser)1. UDP-D-glucuronate + G00158 <=> UDP + G00159 (R05931, EC 2.4.1.226). Catalysed by chondroitin polymerizing factor: CHPF (103810166); chondroitin polymerizing factor 2: CHPF2 (103809221); chondroitin sulfate synthase: 103799679, CHSY3 (103801671).
3) (Gal)2 (GalNAc)1 (GlcA)2 (Xyl)1 (Ser)1 <=> (Gal)2 (GalNAc)2 (GlcA)2 (Xyl)1 (Ser)1. UDP-N-acetyl-D-galactosamine + G00159 <=> UDP + G00160 (R05932, EC 2.4.1.175). Catalysed by chondroitin polymerizing factor: CHPF; chondroitin sulfate synthase: 103799679, CHSY3.

## Glycosaminoglycan biosynthesis, heparan sulfate backbone (module M00059, complete in this genome)
1) (Gal)2 (GlcA)1 (Xyl)1 (Ser)1 <=> (Gal)2 (GlcA)1 (GlcNAc)1 (Xyl)1 (Ser)1. UDP-N-acetyl-D-glucosamine + G00157 <=> UDP + G00162 (R05930, EC 2.4.1.223). Catalysed by alpha-1,4-N-acetylglucosaminyltransferase EXTL2: EXTL2 (103804232); alpha-1,4-N-acetylglucosaminyltransferase EXTL3: EXTL3 (103799017).
2) (Gal)2 (GlcA)1 (GlcNAc)1 (Xyl)1 (Ser)1 <=> (Gal)2 (GlcA)2 (GlcNAc)1 (Xyl)1 (Ser)1. UDP-D-glucuronate + G00162 <=> UDP + G00163 (R05935, EC 2.4.1.225). Catalysed by glucuronyl/N-acetylglucosaminyl transferase EXT1: EXT1 (103805479).
3) (Gal)2 (GlcA)2 (GlcNAc)1 (Xyl)1 (Ser)1 <=> (Gal)2 (GlcA)2 (GlcNAc)2 (Xyl)1 (Ser)1. UDP-N-acetyl-D-glucosamine + G00163 <=> UDP + G00164 (R05936, EC 2.4.1.224). Catalysed by alpha-1,4-N-acetylglucosaminyltransferase EXTL3: EXTL3.

## Creatine pathway (module M00047, complete in this genome)
1) L-Arginine <=> Guanidinoacetate. L-Arginine + Glycine <=> L-Ornithine + Guanidinoacetate (R00565, EC 2.1.4.1). Catalysed by glycine amidinotransferase: GATM (103810733).
2) Guanidinoacetate <=> Creatine. S-Adenosyl-L-methionine + Guanidinoacetate <=> S-Adenosyl-L-homocysteine + Creatine (R01883, EC 2.1.1.2). Catalysed by guanidinoacetate N-methyltransferase: GAMT (103803307).
3) Creatine <=> Phosphocreatine. ATP + Creatine <=> ADP + Phosphocreatine (R01881, EC 2.7.3.2). Catalysed by creatine kinase: 103802557, CKB (103810786).
4) Phosphocreatine <=> Creatinine. Phosphocreatine <=> Creatinine + Orthophosphate (R07420). Non-enzymatic.
